One subsystem of Path2Models BMID000000140237, a genome-scale metabolic model of Campylobacter jejuni subsp. jejuni serotype HS:41 (strain ICDCCJ07001): 23 reactions and 18 genes.
The model assigns no subsystems; reactions are grouped by the KEGG pathway of their KEGG reaction, so a group may be only a fragment of its pathway. Arrows are two-way because the pipeline did not curate directions.

- H2O + L-glutamine zwitterion + 5-phosphoribosyl diphosphate <-> diphosphate(3-) + 5-phosphonato-D-ribosylaminium(1-) + L-glutamate in the intracellular. 5-phosphoribosylamine:diphosphate phospho-alpha-D-ribosyltransferase (glutamate-amidating) (EC 2.4.2.14), encoded by ICDCCJ_189.
- H2O + 2 ATP + L-glutamine zwitterion + bicarbonate <-> 2 H(+) + carbamoyl phosphate(2-) + 2 ADP + L-glutamate + phosphate in the intracellular. hydrogen-carbonate:L-glutamine amido-ligase (ADP-forming, carbamate-phosphorylating) (EC 6.3.5.5), encoded by ICDCCJ_1421 or ICDCCJ_255.
- H(+) + N-carbamoyl-L-aspartate(2-) + phosphate <-> carbamoyl phosphate(2-) + L-aspartate(1-) in the intracellular. carbamoyl-phosphate:L-aspartate carbamoyltransferase (EC 2.1.3.2), encoded by ICDCCJ_1056.
- H(+) + IMP(2-) + L-aspartate(1-) + GTP <-> 2 H(+) + GDP(2-) + N(6)-(1,2-dicarboxylatoethyl)-AMP(4-) + phosphate in the intracellular. IMP:L-aspartate ligase (GDP-forming) (EC 6.3.4.4), encoded by ICDCCJ_1425.
- AMP + fumarate(2-) <-> N(6)-(1,2-dicarboxylatoethyl)-AMP(4-) in the intracellular. N6-(1,2-dicarboxyethyl)AMP AMP-lyase (fumarate-forming) (EC 4.3.2.2), encoded by ICDCCJ_1327 or ICDCCJ_19.
- NH4(+) + L-aspartate(1-) <-> L-asparagine zwitterion + H2O in the intracellular. L-Asparagine amidohydrolase (EC 3.5.1.1, 3.5.1.38, 3.5.5.4), encoded by ICDCCJ_25.
- H(+) + diphosphate(3-) + AMP + L-asparagine zwitterion <-> NH4(+) + ATP + L-aspartate(1-) in the intracellular. L-aspartate:ammonia ligase (AMP-forming) (EC 6.3.1.1, 6.3.5.4), encoded by ICDCCJ_25.
- D-aspartate(1-) <-> L-aspartate(1-) in the intracellular. aspartate racemase (EC 5.1.1.13), encoded by ICDCCJ_79.
- oxaloacetate + L-glutamate <-> 2-oxoglutarate + L-aspartate(1-) in the intracellular. L-Aspartate:2-oxoglutarate aminotransferase (EC 2.6.1.1), encoded by ICDCCJ_734.
- H(+) + 2-oxoglutarate + L-glutamine zwitterion + NADPH <-> NADP(+) + 2 L-glutamate in the intracellular. L-Glutamate:NADP+ oxidoreductase (transaminating) (EC 1.4.1.13), encoded by ICDCCJ_08 or ICDCCJ_734.
- H(+) + NADH(2-) + 2-oxoglutarate + L-glutamine zwitterion <-> NAD(+) + 2 L-glutamate in the intracellular. L-glutamate:NAD+ oxidoreductase (transaminating) (EC 1.4.1.14), encoded by ICDCCJ_08 or ICDCCJ_734.
- H(+) + L-glutamine zwitterion + ADP + phosphate <-> NH4(+) + ATP + L-glutamate in the intracellular. L-Glutamate:ammonia ligase (ADP-forming) (EC 6.3.1.2), encoded by ICDCCJ_635.
- 2 H2O + (S)-1-pyrroline-5-carboxylate + NAD(+) <-> H(+) + NADH(2-) + L-glutamate in the intracellular. (S)-1-pyrroline-5-carboxylate:NAD+ oxidoreductase (EC 1.5.1.-, 1.5.1.12), encoded by ICDCCJ_1429.
- 2 H2O + (S)-1-pyrroline-5-carboxylate + NADP(+) <-> H(+) + NADPH + L-glutamate in the intracellular. (S)-1-pyrroline-5-carboxylate:NADP+ oxidoreductase (EC 1.5.1.12), encoded by ICDCCJ_1429.
- L-glutamine zwitterion + beta-D-fructofuranose 6-phosphate(2-) <-> 2-ammonio-2-deoxy-D-glucopyranose 6-phosphate(1-) + L-glutamate in the intracellular. L-glutamine:D-fructose-6-phosphate isomerase (deaminating) (EC 2.6.1.16), encoded by ICDCCJ_1301 or ICDCCJ_1012.
- H2O + L-glutamine zwitterion <-> NH4(+) + L-glutamate in the intracellular. L-Glutamine amidohydrolase (EC 1.4.1.13, 1.4.7.1, 3.5.1.2, 3.5.1.38, 4.3.3.6, 6.3.5.4, 6.3.5.5), encoded by ICDCCJ_635.
- H2O + ATP + L-glutamine zwitterion + L-aspartate(1-) <-> H(+) + diphosphate(3-) + AMP + L-asparagine zwitterion + L-glutamate in the intracellular. L-aspartate:L-glutamine amido-ligase (AMP-forming) (EC 6.3.5.4), encoded by ICDCCJ_25 or ICDCCJ_08.
- H2O + NAD(+) + L-glutamate <-> H(+) + NADH(2-) + NH4(+) + 2-oxoglutarate in the intracellular. L-glutamate:NAD+ oxidoreductase (deaminating) (EC 1.4.1.2, 1.4.1.3, 1.4.1.4), encoded by ICDCCJ_08 or ICDCCJ_734.
- H2O + NADP(+) + L-glutamate <-> H(+) + NH4(+) + 2-oxoglutarate + NADPH in the intracellular. L-Glutamate:NADP+ oxidoreductase (deaminating) (EC 1.4.1.13, 1.4.1.2, 1.4.1.3, 1.4.1.4), encoded by ICDCCJ_08 or ICDCCJ_734.
- pyruvate + L-glutamate <-> 2-oxoglutarate + L-alanine zwitterion in the intracellular. L-Alanine:2-oxoglutarate aminotransferase (EC 2.6.1.2), encoded by ICDCCJ_734.
- NH4(+) + fumarate(2-) <-> L-aspartate(1-) in the intracellular. L-Aspartate ammonia-lyase (EC 3.5.1.38, 4.3.1.1), encoded by ICDCCJ_81.
- H(+) + diphosphate(3-) + AMP + (N(omega)-L-arginino)succinate(1-) <-> L-citrulline zwitterion + ATP + L-aspartate(1-) in the intracellular. L-Citrulline:L-aspartate ligase (AMP-forming) (EC 6.3.4.5), encoded by ICDCCJ_608.
- L-argininium(1+) + fumarate(2-) <-> (N(omega)-L-arginino)succinate(1-) in the intracellular. 2-(Nomega-L-arginino)succinate arginine-lyase (fumarate-forming) (EC 4.3.2.1), encoded by ICDCCJ_883.

Subsystem: Alanine, aspartate and glutamate metabolism